Carbon fixation pathways in prokaryotes in Coraliomargarita akajimensis (strain DSM 45221 / IAM 15411 / JCM 23193 / KCTC 12865)
Subsystem of Path2Models BMID000000141557, a genome-scale metabolic model of Coraliomargarita akajimensis (strain DSM 45221 / IAM 15411 / JCM 23193 / KCTC 12865). It holds 28 reactions and 57 genes.
The model assigns no subsystems; reactions are grouped by the KEGG pathway of their KEGG reaction, so a group may be only a fragment of its pathway. Arrows are two-way because the pipeline did not curate directions.

1. Succinate:CoA ligase (ADP-forming), EC 6.2.1.4, 6.2.1.5
   ADP + phosphate + succinyl-CoA(5-) <=> CoA + succinate(2-) + ATP  (intracellular)
   Genes: Caka_0735 or Caka_0736

2. Succinate:(acceptor) oxidoreductase, EC 1.3.5.1, 1.3.99.1
   H(+) + succinate(2-) + FAD <=> H(+) + FADH2 + fumarate(2-)  (intracellular)
   Genes: Caka_1738 or Caka_1739 or Caka_1740

3. (S)-malate hydro-lyase (fumarate-forming), EC 4.2.1.2
   H2O + fumarate(2-) <=> (S)-malate  (intracellular)
   Genes: Caka_1195 or MetaCyc_GI4D_1208_MONOMER

4. (S)-malate:NAD+ oxidoreductase, EC 1.1.1.299, 1.1.1.37, 1.1.1.38
   H(+) + NADH(2-) + oxaloacetate <=> NAD(+) + (S)-malate  (intracellular)
   Genes: Caka_2804 or MetaCyc_GI4D_2859_MONOMER

5. succinyl-CoA:malate CoA-transferase, EC 2.8.3.-
   succinyl-CoA(5-) + (S)-malate <=> (S)-malyl-CoA + succinate(2-)  (intracellular)
   Genes: Caka_0735 or Caka_0736

6. 5-methyltetrahydrofolate:NAD+ oxidoreductase, EC 1.5.1.20
   H(+) + NADH(2-) + (6R)-5,10-methylenetetrahydrofolate <=> 5-methyltetrahydrofolate(2-) + NAD(+)  (intracellular)
   Genes: Caka_1393 or MetaCyc_GI4D_1418_MONOMER

7. isocitrate hydro-lyase (cis-aconitate-forming), EC 4.2.1.3
   H2O + cis-aconitate(3-) <=> isocitrate(3-)  (intracellular)
   Genes: Caka_0049

8. Isocitrate:NADP+ oxidoreductase (decarboxylating), EC 1.1.1.42
   CO(2) + 2-oxoglutarate + NADPH <=> NADP(+) + isocitrate(3-)  (intracellular)
   Genes: Caka_2526

9. 5,10-methylenetetrahydrofolate:NADP+ oxidoreductase, EC 1.5.1.5
   (6R)-5,10-methylenetetrahydrofolate + NADP(+) <=> (6R)-5,10-methenyltetrahydrofolate + NADPH  (intracellular)
   Genes: Caka_1322 or MetaCyc_GI4D_1346_MONOMER

10. 5,10-Methenyltetrahydrofolate 5-hydrolase (decyclizing), EC 3.5.4.9, 6.3.4.3
   H2O + (6R)-5,10-methenyltetrahydrofolate <=> H(+) + 10-formyltetrahydrofolate(2-)  (intracellular)
   Genes: Caka_1322 or MetaCyc_GI4D_1346_MONOMER

11. Formate:tetrahydrofolate ligase (ADP-forming), EC 3.5.4.9, 6.3.4.3
   ATP + formate + (6S)-5,6,7,8-tetrahydrofolate <=> 10-formyltetrahydrofolate(2-) + ADP + phosphate  (intracellular)
   Genes: Caka_1289 or Caka_2057 or Caka_3042 or MetaCyc_GI4D_1346_MONOMER

12. formate:NADP+ oxidoreductase, EC 1.2.1.2, 1.2.1.43
   formate + NADP(+) <=> CO(2) + NADPH  (intracellular)
   Genes: MetaCyc_GI4D_898_MONOMER

13. phosphate:oxaloacetate carboxy-lyase (adding phosphate;phosphoenolpyruvate-forming), EC 4.1.1.31
   H(+) + oxaloacetate + phosphate <=> CO(2) + H2O + phosphoenolpyruvate  (intracellular)
   Genes: Caka_1459 or Caka_0740

14. pyruvate:ferredoxin 2-oxidoreductase (CoA-acetylating), EC 1.2.7.-, 1.2.7.1
   H(+) + CO(2) + reduced ferredoxin + acetyl-CoA(4-) <=> CoA + oxidized ferredoxin + pyruvate  (intracellular)
   Genes: Caka_1093 or Caka_2091 or Caka_2174 or Caka_2175 or Caka_2176 or Caka_2455 or Caka_1152 or MetaCyc_GI4D_1164_MONOMER or MetaCyc_GI4D_2896_MONOMER

15. 2-oxoglutarate:ferredoxin oxidoreductase (decarboxylating), EC 1.2.7.3
   2 H(+) + CO(2) + 2 reduced ferredoxin + succinyl-CoA(5-) <=> CoA + 2 oxidized ferredoxin + 2-oxoglutarate  (intracellular)
   Genes: Caka_1091 or Caka_1092 or Caka_1093 or Caka_2455

16. ATP:pyruvate,phosphate phosphotransferase, EC 2.7.9.1
   pyruvate + ATP + phosphate <=> H(+) + diphosphate(3-) + AMP + phosphoenolpyruvate  (intracellular)
   Genes: Caka_2519 or MetaCyc_GI4D_2564_MONOMER

17. ATP:pyruvate,water phosphotransferase, EC 2.7.9.2
   H2O + pyruvate + ATP <=> 2 H(+) + AMP + phosphoenolpyruvate + phosphate  (intracellular)
   Genes: Caka_0202 or Caka_2210

18. Acetate:CoA ligase (AMP-forming), EC 6.2.1.1
   diphosphate(3-) + AMP + acetyl-CoA(4-) <=> CoA + acetate + ATP  (intracellular)
   Genes: Caka_1066 or MetaCyc_GI4D_1075_MONOMER

19. ATP:acetate phosphotransferase, EC 2.7.2.1, 2.7.2.15
   acetyl phosphate(2-) + ADP <=> acetate + ATP  (intracellular)
   Genes: Caka_1430 or MetaCyc_GI4D_1456_MONOMER

20. Pyruvate:carbon-dioxide ligase (ADP-forming), EC 6.4.1.1
   pyruvate + ATP + bicarbonate <=> H(+) + oxaloacetate + ADP + phosphate  (intracellular)
   Genes: Caka_0796 or Caka_0943 or MetaCyc_GI4D_952_MONOMER

21. acetyl-CoA:oxaloacetate C-acetyltransferase [(pro-S)-carboxymethyl-forming, ADP-phosphorylating], EC 2.3.3.8, 4.1.3.6
   CoA + citrate + ATP <=> acetyl-CoA(4-) + oxaloacetate + ADP + phosphate  (intracellular)
   Genes: Caka_2362 or Caka_0095

22. acetyl-CoA:phosphate acetyltransferase, EC 2.3.1.8
   CoA + acetyl phosphate(2-) <=> acetyl-CoA(4-) + phosphate  (intracellular)
   Genes: Caka_1429 or MetaCyc_GI4D_1058_MONOMER or MetaCyc_GI4D_1455_MONOMER

23. Acetyl-CoA:carbon-dioxide ligase (ADP-forming), EC 6.4.1.2
   H(+) + malonyl-CoA(5-) + ADP + phosphate <=> acetyl-CoA(4-) + ATP + bicarbonate  (intracellular)
   Genes: Caka_1442 or Caka_1863 or Caka_1864 or Caka_1971

24. Propanoyl-CoA:carbon-dioxide ligase (ADP-forming), EC 6.4.1.3
   H(+) + (S)-methylmalonyl-CoA(5-) + ADP + phosphate <=> ATP + bicarbonate + propionyl-CoA(4-)  (intracellular)
   Genes: Caka_0799

25. citrate hydro-lyase (cis-aconitate-forming), EC 4.2.1.3, 4.2.1.4
   H2O + cis-aconitate(3-) <=> citrate  (intracellular)
   Genes: Caka_0049

26. (R)-Methylmalonyl-CoA CoA-carbonylmutase, EC 5.4.99.2
   succinyl-CoA(5-) <=> (R)-methylmalonyl-CoA(5-)  (intracellular)
   Genes: Caka_0801 or Caka_0802

27. Methylmalonyl-CoA epimerase, EC 5.1.99.1
   (R)-methylmalonyl-CoA(5-) <=> (S)-methylmalonyl-CoA(5-)  (intracellular)
   Genes: Caka_0800

28. (S)-3-Hydroxybutanoyl-CoA hydro-lyase, EC 4.2.1.-, 4.2.1.116, 4.2.1.17, 4.2.1.55
   H2O + crotonoyl-CoA(4-) <=> (S)-3-hydroxybutanoyl-CoA(4-)  (intracellular)
   Genes: MetaCyc_GI4D_221_MONOMER

Genes: Caka_1066, MetaCyc_GI4D_1075_MONOMER, Caka_0735, Caka_0736, Caka_1195, MetaCyc_GI4D_1208_MONOMER, Caka_0049, Caka_2804, MetaCyc_GI4D_2859_MONOMER, Caka_0801, Caka_0802, Caka_0800, Caka_0799, Caka_1429, MetaCyc_GI4D_1058_MONOMER, MetaCyc_GI4D_1455_MONOMER, Caka_1430, MetaCyc_GI4D_1456_MONOMER, Caka_2526, Caka_1459, Caka_0740, Caka_2519, MetaCyc_GI4D_2564_MONOMER, Caka_0202, Caka_2210, Caka_1442, Caka_1863, Caka_1864, Caka_1971, Caka_1738, Caka_1739, Caka_1740, Caka_1393, MetaCyc_GI4D_1418_MONOMER, Caka_1322, MetaCyc_GI4D_1346_MONOMER, Caka_1289, Caka_2057, Caka_3042, Caka_1093, Caka_2091, Caka_2174, Caka_2175, Caka_2176, Caka_2455, Caka_1152, MetaCyc_GI4D_1164_MONOMER, MetaCyc_GI4D_2896_MONOMER, Caka_2362, Caka_0095, Caka_0796, Caka_0943, MetaCyc_GI4D_952_MONOMER, Caka_1091, Caka_1092, MetaCyc_GI4D_221_MONOMER, MetaCyc_GI4D_898_MONOMER